Acarbose and validamycin biosynthesis - Mycobacterium tuberculosis variant bovis BCG ATCC 35743
KEGG pathway mbx00525
Organism: Mycobacterium tuberculosis variant bovis BCG ATCC 35743 (Prokaryotes > Bacteria > Actinomycetota > Mycobacterium)
Derived from the reference map by orthology, which does not show that the pathway is active here.
Only part of this genome's gene assignments is listed here.
Class: Metabolism > Biosynthesis of other secondary metabolites

[Reactions]
- D-Glucose 1-phosphate => dTDP-glucose. dTTP + D-Glucose 1-phosphate <=> Diphosphate + dTDP-glucose (R02328, EC 2.7.7.24). Catalysed by glucose-1-phosphate thymidylyltransferase: BCGT_0102.
- dTDP-glucose => dTDP-4-oxo-6-deoxy-D-glucose. dTDP-glucose <=> dTDP-4-oxo-6-deoxy-D-glucose + H2O (R06513, EC 4.2.1.46). Catalysed by dTDP-glucose 4,6-dehydratase: BCGT_3329, BCGT_3644.
